sulfate activation for sulfonation in an organism or community that the file does not name
Subsystem of new_model_v2 (LewisLabUCSD/celegans_reconciliation), a genome-scale metabolic model of an organism or community that the file does not name. It holds 4 reactions and 3 genes.

1. Sulfate adenylyltransferase, EC 2.7.7.4
   Sulfate + ATP => Adenosine 5-phosphosulfate + Diphosphate  (cytosol)
   Genes: T14G10.1
   Note: proteins: T14G10.1

2. Adenylylsulfate kinase, EC 2.7.1.25
   Adenosine 5-phosphosulfate + ATP => 3-Phosphoadenylyl sulfate + 2 proton + ADP  (cytosol)
   Genes: T14G10.1
   Note: proteins: T14G10.1

3. 3'-Phospho-5'-adenylyl sulfate 3'-phosphohydrolase, EC 3.1.3.7
   H2O + 3-Phosphoadenylyl sulfate => Adenosine 5-phosphosulfate + Phosphate  (cytosol)
   Genes: Y6B3B.5
   Note: proteins: MONOMER909-4033

4. 3'-Phospho-5'-adenylyl sulfate 3'-phosphohydrolase, EC 3.1.3.7
   H2O + 3-Phosphoadenylyl sulfate => Adenosine 5-phosphosulfate + Phosphate  (mitochondrion)
   Genes: (ZK430.2) or (Y6B3B.5)
   Note: proteins: ZK430.2, MONOMER909-4033